Atrazine degradation in Lactiplantibacillus plantarum
Subsystem of Lactobacillus plantarum strain NL42 (Tjmoutinho/Lactobacillus), a genome-scale metabolic model of Lactiplantibacillus plantarum. It holds 4 reactions and 3 genes.
The model file names no subsystems; reactions are grouped by the subsystem or pathway that their identifiers have in BiGG, VMH, KEGG or MetaCyc, so a group may be only a fragment of its pathway.

1. rxn04779, EC 3.5.4.-
   H2O + H+ + Cyromazine ⇌ NH3 + N-Cyclopropylammeline  (cytosol)
   Genes: 1590_._146_._peg_._1830

2. rxn04780, EC 3.5.4.-
   H2O + H+ + N-Cyclopropylammeline ⇌ NH3 + N-Cyclopropylammelide  (cytosol)
   Genes: 1590_._146_._peg_._1830

3. rxn04781, EC 3.5.4.-
   H2O + H+ + N-Cyclopropylammelide ⇌ Cyanuric acid + Cyclopropylamine  (cytosol)
   Genes: 1590_._146_._peg_._1830

4. biuret amidohydrolase, EC 3.5.1.84
   H2O + Biuret ⇌ NH3 + Allophanate  (cytosol)
   Genes: 1590_._146_._peg_._1853 or 1590_._146_._peg_._2524

Genes: 1590_._146_._peg_._1830, 1590_._146_._peg_._1853, 1590_._146_._peg_._2524